AGORA2 Salmonella enterica subsp enterica serovar Newport str JS09102: Fatty acid synthesis
Organism: Salmonella enterica subsp enterica serovar Newport str JS09102
131 reactions and 11 genes.

1. 2-methylpropionyl-ACPmalonyl-[acyl-carrier-protein] C-acyltransferase (decarboxylating), EC 2.3.1.41
   2-methylpropionyl-ACP,isobutyryl-ACP + H+ + Malonyl-[acyl-carrier protein] => 4-methyl-3-oxo-pentanoyl-ACP + acyl carrier protein + CO2  (cytosol)
   Genes: G209_RS28155 and G209_RS28135
   MetaNetX MNXR47568

2. 4-methyl-3-oxo-pentanoyl-ACPNADP+ oxidoreductase, EC 1.1.1.100
   4-methyl-3-oxo-pentanoyl-ACP + H+ + NADPH <=> 4-methyl-3-hydroxy-pentanoyl-ACP + NADP+  (cytosol)
   Genes: G209_RS28145
   MetaNetX MNXR27684

3. 3-methylbutanoyl-ACPmalonyl-[acyl-carrier-protein] C-acyltransferase (decarboxylating), EC 2.3.1.41
   3-methylbutanoyl-ACP,isovaleryl-ACP + H+ + Malonyl-[acyl-carrier protein] => 5-methyl-3-oxo-hexanoyl-ACP + acyl carrier protein + CO2  (cytosol)
   Genes: G209_RS28135 and G209_RS28155
   MetaNetX MNXR47561

4. 5-methyl-3-oxo-hexanoyl-ACPNADP+ oxidoreductase, EC 1.1.1.100
   5-methyl-3-oxo-hexanoyl-ACP + H+ + NADPH <=> 5-methyl-3-hydroxy-hexanoyl-ACP + NADP+  (cytosol)
   Genes: G209_RS28145
   MetaNetX MNXR27659

5. 5-methyl-3-hydroxy-hexanoyl-ACP hydro-lyase, EC 4.2.1.59
   5-methyl-3-hydroxy-hexanoyl-ACP => 5-methyl-trans-hex-2-enoyl-ACP + H2O  (cytosol)
   MetaNetX MNXR27660

6. 5-methyl-trans-hex-2-enoyl-ACPNAD+ oxidoreductase (A-specific), EC 1.3.1.9
   5-methyl-trans-hex-2-enoyl-ACP + H+ + NADH => 5-methyl-hexanoyl-ACP + NAD+  (cytosol)
   Genes: G209_RS30585
   MetaNetX MNXR27713

7. 5-methyl-hexanoyl-ACPmalonyl-[acyl-carrier-protein] C-acyltransferase (decarboxylating), EC 2.3.1.41
   5-methyl-hexanoyl-ACP + H+ + Malonyl-[acyl-carrier protein] => 7-methyl-3-oxo-octanoyl-ACP + acyl carrier protein + CO2  (cytosol)
   Genes: G209_RS28155 and G209_RS28135
   MetaNetX MNXR47562

8. 7-methyl-3-oxo-octanoyl-ACPNADP+ oxidoreductase, EC 1.1.1.100
   7-methyl-3-oxo-octanoyl-ACP + H+ + NADPH <=> 7-methyl-3-hydroxy-octanoyl-ACP + NADP+  (cytosol)
   Genes: G209_RS28145
   MetaNetX MNXR27663

9. 7-methyl-3-hydroxy-octanoyl-ACP hydro-lyase, EC 4.2.1.59
   7-methyl-3-hydroxy-octanoyl-ACP => 7-methyl-trans-oct-2-enoyl-ACP + H2O  (cytosol)
   MetaNetX MNXR27664

10. 7-methyl-trans-oct-2-enoyl-ACPNAD+ oxidoreductase (A-specific), EC 1.3.1.9
   7-methyl-trans-oct-2-enoyl-ACP + H+ + NADH => 7-methyl-octanoyl-ACP + NAD+  (cytosol)
   Genes: G209_RS30585
   MetaNetX MNXR27714

11. 7-methyl-octanoyl-ACPmalonyl-[acyl-carrier-protein] C-acyltransferase (decarboxylating), EC 2.3.1.41
   7-methyl-octanoyl-ACP + H+ + Malonyl-[acyl-carrier protein] => 9-methyl-3-oxo-decanoyl-ACP + acyl carrier protein + CO2  (cytosol)
   Genes: G209_RS28135 and G209_RS28155
   MetaNetX MNXR47563

12. 9-methyl-3-oxo-decanoyl-ACPNADP+ oxidoreductase, EC 1.1.1.100
   9-methyl-3-oxo-decanoyl-ACP + H+ + NADPH <=> 9-methyl-3-hydroxy-decanoyl-ACP + NADP+  (cytosol)
   Genes: G209_RS28145
   MetaNetX MNXR27667

13. 9-methyl-3-hydroxy-decanoyl-ACP hydro-lyase, EC 4.2.1.59
   9-methyl-3-hydroxy-decanoyl-ACP => 9-methyl-trans-dec-2-enoyl-ACP + H2O  (cytosol)
   MetaNetX MNXR27668

14. 9-methyl-trans-dec-2-enoyl-ACPNAD+ oxidoreductase (A-specific), EC 1.3.1.9
   9-methyl-trans-dec-2-enoyl-ACP + H+ + NADH => 9-methyl-decanoyl-ACP + NAD+  (cytosol)
   Genes: G209_RS30585
   MetaNetX MNXR27715

15. 9-methyl-decanoyl-ACPmalonyl-[acyl-carrier-protein] C-acyltransferase (decarboxylating), EC 2.3.1.41
   9-methyl-decanoyl-ACP + H+ + Malonyl-[acyl-carrier protein] => 11-methyl-3-oxo-dodecanoyl-ACP + acyl carrier protein + CO2  (cytosol)
   Genes: G209_RS28135 and G209_RS28155
   MetaNetX MNXR47564

16. 11-methyl-3-oxo-dodecanoyl-ACPNADP+ oxidoreductase, EC 1.1.1.100
   11-methyl-3-oxo-dodecanoyl-ACP + H+ + NADPH <=> 11-methyl-3-hydroxy-dodecanoyl-ACP + NADP+  (cytosol)
   Genes: G209_RS28145
   MetaNetX MNXR27671

17. 11-methyl-3-hydroxy-dodecanoyl-ACP hydro-lyase, EC 4.2.1.59
   11-methyl-3-hydroxy-dodecanoyl-ACP => 11-methyl-trans-dodec-2-enoyl-ACP + H2O  (cytosol)
   MetaNetX MNXR27672

18. 11-methyl-trans-dodec-2-enoyl-ACPNAD+ oxidoreductase (A-specific), EC 1.3.1.9
   11-methyl-trans-dodec-2-enoyl-ACP + H+ + NADH => 11-methyl-dodecanoyl-ACP + NAD+  (cytosol)
   Genes: G209_RS30585
   MetaNetX MNXR27716

19. 11-methyl-dodecanoyl-ACPmalonyl-[acyl-carrier-protein] C-acyltransferase (decarboxylating), EC 2.3.1.41
   11-methyl-dodecanoyl-ACP + H+ + Malonyl-[acyl-carrier protein] => 13-methyl-3-oxo-tetra-decanoyl-ACP + acyl carrier protein + CO2  (cytosol)
   Genes: G209_RS28155 and G209_RS28135
   MetaNetX MNXR47565

20. 13-methyl-3-oxo-tetra-decanoyl-ACPNADP+ oxidoreductase, EC 1.1.1.100
   13-methyl-3-oxo-tetra-decanoyl-ACP + H+ + NADPH <=> 13-methyl-3-hydroxy-tetra-decanoyl-ACP + NADP+  (cytosol)
   Genes: G209_RS28145
   MetaNetX MNXR27675

21. 13-methyl-3-hydroxy-tetra-decanoyl-ACP hydro-lyase, EC 4.2.1.59
   13-methyl-3-hydroxy-tetra-decanoyl-ACP => 13-methyl-trans-tetra-dec-2-enoyl-ACP + H2O  (cytosol)
   MetaNetX MNXR27676

22. 13-methyl-trans-tetra-dec-2-enoyl-ACPNAD+ oxidoreductase (A-specific), EC 1.3.1.9
   13-methyl-trans-tetra-dec-2-enoyl-ACP + H+ + NADH => 13-methyl-tetra-decanoyl-ACP + NAD+  (cytosol)
   Genes: G209_RS30585
   MetaNetX MNXR27717

23. 13-methyl-tetra-decanoyl-ACPmalonyl-[acyl-carrier-protein] C-acyltransferase (decarboxylating), EC 2.3.1.41
   13-methyl-tetra-decanoyl-ACP + H+ + Malonyl-[acyl-carrier protein] => 15-methyl-3-oxo-hexa-decanoyl-ACP + acyl carrier protein + CO2  (cytosol)
   Genes: G209_RS28135 and G209_RS28155
   MetaNetX MNXR47566

24. 15-methyl-3-oxo-hexa-decanoyl-ACPNADP+ oxidoreductase, EC 1.1.1.100
   15-methyl-3-oxo-hexa-decanoyl-ACP + H+ + NADPH <=> 15-methyl-3-hydroxy-hexa-decanoyl-ACP + NADP+  (cytosol)
   Genes: G209_RS28145
   MetaNetX MNXR27679

25. 15-methyl-3-hydroxy-hexa-decanoyl-ACP hydro-lyase, EC 4.2.1.59
   15-methyl-3-hydroxy-hexa-decanoyl-ACP => 15-methyl-trans-hexa-dec-2-enoyl-ACP + H2O  (cytosol)
   MetaNetX MNXR27680

26. 15-methyl-trans-hexa-dec-2-enoyl-ACPNAD+ oxidoreductase (A-specific), EC 1.3.1.9
   15-methyl-trans-hexa-dec-2-enoyl-ACP + H+ + NADH => 15-methyl-hexa-decanoyl-ACP + NAD+  (cytosol)
   Genes: G209_RS30585
   MetaNetX MNXR27718

27. 4-methyl-3-oxo-hexanoyl-ACPmalonyl-[acyl-carrier-protein] C-acyltransferase (decarboxylating), EC 2.3.1.41
   2-methylbutanoyl-ACP,2-methylbutyryl-ACP + H+ + Malonyl-[acyl-carrier protein] => 4-methyl-3-oxo-hexanoyl-ACP + acyl carrier protein + CO2  (cytosol)
   Genes: G209_RS28155 and G209_RS28135
   MetaNetX MNXR47554

28. 4-methyl-3-oxo-hexanoyl-ACPNADP+ oxidoreductase, EC 1.1.1.100
   4-methyl-3-oxo-hexanoyl-ACP + H+ + NADPH <=> 4-methyl-3-hydroxy-hexanoyl-ACP + NADP+  (cytosol)
   Genes: G209_RS28145
   MetaNetX MNXR27634

29. 4-methyl-3-hydroxy-hexanoyl-ACP hydro-lyase, EC 4.2.1.59
   4-methyl-3-hydroxy-hexanoyl-ACP => 4-methyl-trans-hex-2-enoyl-ACP + H2O  (cytosol)
   MetaNetX MNXR27635

30. 4-methyl-trans-hex-2-enoyl-ACPNAD+ oxidoreductase (A-specific), EC 1.3.1.9
   4-methyl-trans-hex-2-enoyl-ACP + H+ + NADH => 4-methyl-hexanoyl-ACP + NAD+  (cytosol)
   Genes: G209_RS30585
   MetaNetX MNXR27707

31. 4-methyl-hexanoyl-ACPmalonyl-[acyl-carrier-protein] C-acyltransferase (decarboxylating), EC 2.3.1.41
   4-methyl-hexanoyl-ACP + H+ + Malonyl-[acyl-carrier protein] => 6-methyl-3-oxo-octanoyl-ACP + acyl carrier protein + CO2  (cytosol)
   Genes: G209_RS28135 and G209_RS28155
   MetaNetX MNXR47555

32. 6-methyl-3-oxo-octanoyl-ACPNADP+ oxidoreductase, EC 1.1.1.100
   6-methyl-3-oxo-octanoyl-ACP + H+ + NADPH <=> 6-methyl-3-hydroxy-octanoyl-ACP + NADP+  (cytosol)
   Genes: G209_RS28145
   MetaNetX MNXR27638

33. 6-methyl-3-hydroxy-octanoyl-ACP hydro-lyase, EC 4.2.1.59
   6-methyl-3-hydroxy-octanoyl-ACP => 6-methyl-trans-oct-2-enoyl-ACP + H2O  (cytosol)
   MetaNetX MNXR27639

34. 6-methyl-trans-oct-2-enoyl-ACPNAD+ oxidoreductase (A-specific), EC 1.3.1.9
   6-methyl-trans-oct-2-enoyl-ACP + H+ + NADH => 6-methyl-octanoyl-ACP + NAD+  (cytosol)
   Genes: G209_RS30585
   MetaNetX MNXR27708

35. 6-methyl-octanoyl-ACPmalonyl-[acyl-carrier-protein] C-acyltransferase (decarboxylating), EC 2.3.1.41
   6-methyl-octanoyl-ACP + H+ + Malonyl-[acyl-carrier protein] => 8-methyl-3-oxo-decanoyl-ACP + acyl carrier protein + CO2  (cytosol)
   Genes: G209_RS28135 and G209_RS28155
   MetaNetX MNXR47556

36. 8-methyl-3-oxo-decanoyl-ACPNADP+ oxidoreductase, EC 1.1.1.100
   8-methyl-3-oxo-decanoyl-ACP + H+ + NADPH <=> 8-methyl-3-hydroxy-decanoyl-ACP + NADP+  (cytosol)
   Genes: G209_RS28145
   MetaNetX MNXR27642

37. 8-methyl-3-hydroxy-decanoyl-ACP hydro-lyase, EC 4.2.1.59
   8-methyl-3-hydroxy-decanoyl-ACP => 8-methyl-trans-dec-2-enoyl-ACP + H2O  (cytosol)
   MetaNetX MNXR27643

38. 8-methyl-trans-dec-2-enoyl-ACPNAD+ oxidoreductase (A-specific), EC 1.3.1.9
   8-methyl-trans-dec-2-enoyl-ACP + H+ + NADH => 8-methyl-decanoyl-ACP + NAD+  (cytosol)
   Genes: G209_RS30585
   MetaNetX MNXR27709

39. 8-methyl-decanoyl-ACPmalonyl-[acyl-carrier-protein] C-acyltransferase (decarboxylating), EC 2.3.1.41
   8-methyl-decanoyl-ACP + H+ + Malonyl-[acyl-carrier protein] => 10-methyl-3-oxo-dodecanoyl-ACP + acyl carrier protein + CO2  (cytosol)
   Genes: G209_RS28155 and G209_RS28135
   MetaNetX MNXR47557

40. 10-methyl-3-oxo-dodecanoyl-ACPNADP+ oxidoreductase, EC 1.1.1.100
   10-methyl-3-oxo-dodecanoyl-ACP + H+ + NADPH <=> 10-methyl-3-hydroxy-dodecanoyl-ACP + NADP+  (cytosol)
   Genes: G209_RS28145
   MetaNetX MNXR27646

41. 10-methyl-3-hydroxy-dodecanoyl-ACP hydro-lyase, EC 4.2.1.59
   10-methyl-3-hydroxy-dodecanoyl-ACP => 10-methyl-trans-dodec-2-enoyl-ACP + H2O  (cytosol)
   MetaNetX MNXR27647

42. 10-methyl-trans-dodec-2-enoyl-ACPNAD+ oxidoreductase (A-specific), EC 1.3.1.9
   10-methyl-trans-dodec-2-enoyl-ACP + H+ + NADH => 10-methyl-dodecanoyl-ACP + NAD+  (cytosol)
   Genes: G209_RS30585
   MetaNetX MNXR27710

43. 10-methyl-dodecanoyl-ACPmalonyl-[acyl-carrier-protein] C-acyltransferase (decarboxylating), EC 2.3.1.41
   10-methyl-dodecanoyl-ACP + H+ + Malonyl-[acyl-carrier protein] => 12-methyl-3-oxo-tetra-decanoyl-ACP + acyl carrier protein + CO2  (cytosol)
   Genes: G209_RS28135 and G209_RS28155
   MetaNetX MNXR47558

44. 12-methyl-3-oxo-tetra-decanoyl-ACPNADP+ oxidoreductase, EC 1.1.1.100
   12-methyl-3-oxo-tetra-decanoyl-ACP + H+ + NADPH <=> 12-methyl-3-hydroxy-tetra-decanoyl-ACP + NADP+  (cytosol)
   Genes: G209_RS28145
   MetaNetX MNXR27650

45. 12-methyl-3-hydroxy-tetra-decanoyl-ACP hydro-lyase, EC 4.2.1.59
   12-methyl-3-hydroxy-tetra-decanoyl-ACP => 12-methyl-trans-tetra-dec-2-enoyl-ACP + H2O  (cytosol)
   MetaNetX MNXR27651

46. 12-methyl-trans-tetra-dec-2-enoyl-ACPNAD+ oxidoreductase (A-specific), EC 1.3.1.9
   12-methyl-trans-tetra-dec-2-enoyl-ACP + H+ + NADH => 12-methyl-tetra-decanoyl-ACP + NAD+  (cytosol)
   Genes: G209_RS30585
   MetaNetX MNXR27711

47. 12-methyl-tetra-decanoyl-ACPmalonyl-[acyl-carrier-protein] C-acyltransferase (decarboxylating), EC 2.3.1.41
   12-methyl-tetra-decanoyl-ACP + H+ + Malonyl-[acyl-carrier protein] => 14-methyl-3-oxo-hexa-decanoyl-ACP + acyl carrier protein + CO2  (cytosol)
   Genes: G209_RS28135 and G209_RS28155
   MetaNetX MNXR47559

48. 14-methyl-3-oxo-hexa-decanoyl-ACPNADP+ oxidoreductase, EC 1.1.1.100
   14-methyl-3-oxo-hexa-decanoyl-ACP + H+ + NADPH <=> 14-methyl-3-hydroxy-hexa-decanoyl-ACP + NADP+  (cytosol)
   Genes: G209_RS28145
   MetaNetX MNXR27654

49. 14-methyl-3-hydroxy-hexa-decanoyl-ACP hydro-lyase, EC 4.2.1.59
   14-methyl-3-hydroxy-hexa-decanoyl-ACP => 14-methyl-trans-hexa-dec-2-enoyl-ACP + H2O  (cytosol)
   MetaNetX MNXR27655

50. 14-methyl-trans-hexa-dec-2-enoyl-ACPNAD+ oxidoreductase (A-specific), EC 1.3.1.9
   14-methyl-trans-hexa-dec-2-enoyl-ACP + H+ + NADH => 14-methyl-hexa-decanoyl-ACP + NAD+  (cytosol)
   Genes: G209_RS30585
   MetaNetX MNXR27712

51. 10-methyl-trans-undec-2-enoyl-ACPNAD+ oxidoreductase (A-specific), EC 1.3.1.9
   10-methyl-trans-undec-2-enoyl-ACP + H+ + NADH => 10-methyl-undecanoyl-ACP + NAD+  (cytosol)
   Genes: G209_RS30585
   MetaNetX MNXR27722

52. 10-methyl-undecanoyl-ACPmalonyl-[acyl-carrier-protein] C-acyltransferase (decarboxylating), EC 2.3.1.41
   10-methyl-undecanoyl-ACP + H+ + Malonyl-[acyl-carrier protein] => 12-methyl-3-oxo-tridecanoyl-ACP + acyl carrier protein + CO2  (cytosol)
   Genes: G209_RS28155 and G209_RS28135
   MetaNetX MNXR47572

53. 12-methyl-3-oxo-tridecanoyl-ACPNADP+ oxidoreductase, EC 1.1.1.100
   12-methyl-3-oxo-tridecanoyl-ACP + H+ + NADPH <=> 12-methyl-3-hydroxy-tridecanoyl-ACP + NADP+  (cytosol)
   Genes: G209_RS28145
   MetaNetX MNXR27700

54. 12-methyl-trans-tridec-2-enoyl-ACPNAD+ oxidoreductase (A-specific), EC 1.3.1.9
   12-methyl-trans-tridec-2-enoyl-ACP + H+ + NADH => 12-methyl-tridecanoyl-ACP + NAD+  (cytosol)
   Genes: G209_RS30585
   MetaNetX MNXR27723

55. 12-methyl-tridecanoyl-ACPmalonyl-[acyl-carrier-protein] C-acyltransferase (decarboxylating), EC 2.3.1.41
   12-methyl-tridecanoyl-ACP + H+ + Malonyl-[acyl-carrier protein] => 14-methyl-3-oxo-pentadecanoyl-ACP + acyl carrier protein + CO2  (cytosol)
   Genes: G209_RS28155 and G209_RS28135
   MetaNetX MNXR47573

56. 14-methyl-3-oxo-pentadecanoyl-ACPNADP+ oxidoreductase, EC 1.1.1.100
   14-methyl-3-oxo-pentadecanoyl-ACP + H+ + NADPH <=> 14-methyl-3-hydroxy-pentadecanoyl-ACP + NADP+  (cytosol)
   Genes: G209_RS28145
   MetaNetX MNXR27704

57. 14-methyl-trans-pentadec-2-enoyl-ACPNAD+ oxidoreductase (A-specific), EC 1.3.1.9
   14-methyl-trans-pentadec-2-enoyl-ACP + H+ + NADH => 14-methyl-pentadecanoyl-ACP + NAD+  (cytosol)
   Genes: G209_RS30585
   MetaNetX MNXR27724

58. 4-methyl-trans-pent-2-enoyl-ACPNAD+ oxidoreductase (A-specific), EC 1.3.1.9
   4-methyl-trans-pent-2-enoyl-ACP + H+ + NADH => 4-methyl-pentanoyl-ACP + NAD+  (cytosol)
   Genes: G209_RS30585
   MetaNetX MNXR27719

59. 4-methyl-pentanoyl-ACPmalonyl-[acyl-carrier-protein] C-acyltransferase (decarboxylating), EC 2.3.1.41
   4-methyl-pentanoyl-ACP + H+ + Malonyl-[acyl-carrier protein] => 6-methyl-3-oxo-heptanoyl-ACP + acyl carrier protein + CO2  (cytosol)
   Genes: G209_RS28135 and G209_RS28155
   MetaNetX MNXR47569

60. 6-methyl-3-oxo-heptanoyl-ACPNADP+ oxidoreductase, EC 1.1.1.100
   6-methyl-3-oxo-heptanoyl-ACP + H+ + NADPH <=> 6-methyl-3-hydroxy-heptanoyl-ACP + NADP+  (cytosol)
   Genes: G209_RS28145
   MetaNetX MNXR27688

61. 6-methyl-trans-hept-2-enoyl-ACPNAD+ oxidoreductase (A-specific), EC 1.3.1.9
   6-methyl-trans-hept-2-enoyl-ACP + H+ + NADH => 6-methyl-heptanoyl-ACP + NAD+  (cytosol)
   Genes: G209_RS30585
   MetaNetX MNXR27720

62. 6-methyl-heptanoyl-ACPmalonyl-[acyl-carrier-protein] C-acyltransferase (decarboxylating), EC 2.3.1.41
   6-methyl-heptanoyl-ACP + H+ + Malonyl-[acyl-carrier protein] => 8-methyl-3-oxo-nonanoyl-ACP + acyl carrier protein + CO2  (cytosol)
   Genes: G209_RS28155 and G209_RS28135
   MetaNetX MNXR47570

63. 8-methyl-3-oxo-nonanoyl-ACPNADP+ oxidoreductase, EC 1.1.1.100
   8-methyl-3-oxo-nonanoyl-ACP + H+ + NADPH <=> 8-methyl-3-hydroxy-nonanoyl-ACP + NADP+  (cytosol)
   Genes: G209_RS28145
   MetaNetX MNXR27692

64. 8-methyl-trans-non-2-enoyl-ACPNAD+ oxidoreductase (A-specific), EC 1.3.1.9
   8-methyl-trans-non-2-enoyl-ACP + H+ + NADH => 8-methyl-nonanoyl-ACP + NAD+  (cytosol)
   Genes: G209_RS30585
   MetaNetX MNXR27721

65. 8-methyl-nonanoyl-ACPmalonyl-[acyl-carrier-protein] C-acyltransferase (decarboxylating), EC 2.3.1.41
   8-methyl-nonanoyl-ACP + H+ + Malonyl-[acyl-carrier protein] => 10-methyl-3-oxo-undecanoyl-ACP + acyl carrier protein + CO2  (cytosol)
   Genes: G209_RS28135 and G209_RS28155
   MetaNetX MNXR47571

66. 10-methyl-3-oxo-undecanoyl-ACPNADP+ oxidoreductase, EC 1.1.1.100
   10-methyl-3-oxo-undecanoyl-ACP + H+ + NADPH <=> 10-methyl-3-hydroxy-undecanoyl-ACP + NADP+  (cytosol)
   Genes: G209_RS28145
   MetaNetX MNXR27696

67. 3-hydroxyacyl-CoA dehydratase (3-hydroxyisobutyryl-CoA), EC 4.2.1.17
   2-Methylprop-2-enoyl-CoA + H2O => (S)-3-Hydroxyisobutyryl-CoA  (cytosol)
   Genes: G209_RS47015 or G209_RS42535
   MetaNetX MNXR32870

68. 2-Methylprop-2-enoyl-CoA (2-Methylbut-2-enoyl-CoA), EC 4.2.1.17
   2-methylcrotonoyl-CoA(4-) + H2O <=> (2S,3S)-3-hydroxy-2-methylbutanoyl-CoA(4-)  (cytosol)
   Genes: G209_RS42535 or G209_RS47015
   MetaNetX MNXR1873

69. 3-hydroxyacyl-CoA dehydrogenase (2-Methylacetoacetyl-CoA), EC 1.1.1.35
   (2S,3S)-3-hydroxy-2-methylbutanoyl-CoA(4-) + NAD+ <=> 2-methylacetoacetyl-CoA(4-) + H+ + NADH  (cytosol)
   Genes: ((G209_RS42535 or G209_RS47015) and unknown gene) or (G209_RS42535 or G209_RS47015)
   MetaNetX MNXR2909

70. Fatty-Acid- Coenzyme A Ligase (Tetradecanoate), EC 6.2.1.3
   ATP + CoA + tetradecanoate (n-C14:0) => AMP + Diphosphate + Tetradecanoyl-CoA (n-C14:0CoA)  (cytosol)
   Genes: WP_000758418.1 or G209_RS31165

71. C160 Fatty Acid Activation, EC 6.2.1.3
   ATP + CoA + Hexadecanoate (n-C16:0) => AMP + Palmitoyl-CoA (n-C16:0CoA) + Diphosphate  (cytosol)
   Genes: G209_RS31165 or WP_000758418.1

72. Fatty-Acid- Coenzyme A Ligase (Hexadecenoate)
   ATP + CoA + Hexadecenoate (n-C16:1) <=> AMP + Hexadecenoyl-CoA (n-C16:1CoA) + Diphosphate  (cytosol)
   Genes: G209_RS31165 or WP_000758418.1
   MetaNetX MNXR99156

73. C180 Fatty Acid Activation, EC 6.2.1.3
   ATP + CoA + octadecanoate (n-C18:0) => AMP + Diphosphate + Stearoyl-CoA (n-C18:0CoA)  (cytosol)
   Genes: WP_000758418.1 or G209_RS31165

74. C181 Fatty Acid Activation, EC 6.2.1.3
   ATP + CoA + octadecenoate (n-C18:1) => AMP + Octadecenoyl-CoA (n-C18:1CoA) + Diphosphate  (cytosol)
   Genes: G209_RS31165 or WP_000758418.1

75. fatty-acid--CoA ligase (ANTEISO15), EC 6.2.1.3
   ATP + CoA + Fatty acid (Anteiso-C15:0) <=> fa4coa,Anteiso-C15:0 CoA Anteisopentadecanoyl-CoA + AMP + Diphosphate  (cytosol)
   Genes: WP_000758418.1 or G209_RS31165
   MetaNetX MNXR27602

76. fatty-acid--CoA ligase (ANTEISO17), EC 6.2.1.3
   ATP + CoA + Fatty acid (Anteiso-C17:0) <=> fa12coa,Anteiso-C17:0 CoA Anteisoheptadecanoyl-CoA + AMP + Diphosphate  (cytosol)
   Genes: G209_RS31165 or WP_000758418.1
   MetaNetX MNXR27605

77. fatty-acid--CoA ligase (ISO14), EC 6.2.1.3
   ATP + CoA + Fatty acid (Iso-C14:0) <=> AMP + fa1coa,Iso-C14:0 CoA Isotetradecanoyl-CoA + Diphosphate  (cytosol)
   Genes: WP_000758418.1 or G209_RS31165
   MetaNetX MNXR27601

78. fatty-acid--CoA ligase (ISO15), EC 6.2.1.3
   ATP + CoA + Fatty acid (Iso-C15:0) <=> AMP + fa3coa,Iso-C15:0 CoA Isopentadecanoyl-CoA + Diphosphate  (cytosol)
   Genes: G209_RS31165 or WP_000758418.1
   MetaNetX MNXR27603

79. fatty-acid--CoA ligase (ISO16), EC 6.2.1.3
   ATP + CoA + Fatty acid (iso-C16:0) <=> AMP + fa6coa,Iso-C16:0 CoA Isohexadecanoyl-CoA + Diphosphate  (cytosol)
   Genes: G209_RS31165 or WP_000758418.1
   MetaNetX MNXR27604

80. fatty-acid--CoA ligase (ISO17), EC 6.2.1.3
   ATP + CoA + Fatty acid (Iso-C17:0) <=> AMP + fa11coa, Iso-C17:0 CoA Isoheptadecanoyl-CoA + Diphosphate  (cytosol)
   Genes: WP_000758418.1 or G209_RS31165
   MetaNetX MNXR27606

81. 3-hydroxyacyl-CoA dehydrogenase (acetoacetyl-CoA), EC 1.1.1.35
   Acetoacetyl-CoA + H+ + NADH <=> (S)-3-hydroxybutanoyl-CoA(4-) + NAD+  (cytosol)
   Genes: ((G209_RS47015 or G209_RS42535) and unknown gene) or (G209_RS47015 or G209_RS42535)
   MetaNetX MNXR2899

82. 3-hydroxyacyl-CoA dehydratase (3-hydroxybutanoyl-CoA), EC 4.2.1.17
   (S)-3-hydroxybutanoyl-CoA(4-) <=> crotonoyl-CoA(4-) + H2O  (cytosol)
   Genes: G209_RS47015 or G209_RS42535
   MetaNetX MNXR1863

83. 3-hydroxyacyl-CoA dehydrogenase (3-oxohexanoyl-CoA), EC 1.1.1.35
   3-Oxohexanoyl-CoA + H+ + NADH <=> (S)-3-Hydroxyhexanoyl-CoA + NAD+  (cytosol)
   Genes: ((G209_RS47015 or G209_RS42535) and unknown gene) or (G209_RS47015 or G209_RS42535)
   MetaNetX MNXR2901

84. 3-hydroxyacyl-CoA dehydrogenase (3-oxooctanoyl-CoA), EC 1.1.1.35
   3-Oxooctanoyl-CoA + H+ + NADH <=> (S)-3-Hydroxyoctanoyl-CoA + NAD+  (cytosol)
   Genes: (unknown gene and (G209_RS47015 or G209_RS42535)) or (G209_RS42535 or G209_RS47015)
   MetaNetX MNXR2902

85. 3-hydroxyacyl-CoA dehydratase (3-hydroxyoctanoyl-CoA), EC 4.2.1.17
   (S)-3-Hydroxyoctanoyl-CoA <=> H2O + trans-Oct-2-enoyl-CoA  (cytosol)
   Genes: G209_RS47015 or G209_RS42535
   MetaNetX MNXR1867

86. 3-hydroxyacyl-CoA dehydrogenase (3-oxodecanoyl-CoA), EC 1.1.1.35
   3-Oxodecanoyl-CoA + H+ + NADH <=> (S)-3-Hydroxydecanoyl-CoA + NAD+  (cytosol)
   Genes: (unknown gene and (G209_RS47015 or G209_RS42535)) or (G209_RS42535 or G209_RS47015)
   MetaNetX MNXR2903

87. 3-hydroxyacyl-CoA dehydratase (3-hydroxydecanoyl-CoA), EC 4.2.1.17
   (S)-3-Hydroxydecanoyl-CoA <=> trans-Dec-2-enoyl-CoA + H2O  (cytosol)
   Genes: G209_RS42535 or G209_RS47015
   MetaNetX MNXR1868

88. 3-hydroxyacyl-CoA dehydrogenase (3-oxododecanoyl-CoA), EC 1.1.1.35
   3-Oxododecanoyl-CoA + H+ + NADH <=> (S)-3-Hydroxydodecanoyl-CoA + NAD+  (cytosol)
   Genes: ((G209_RS42535 or G209_RS47015) and unknown gene) or (G209_RS47015 or G209_RS42535)
   MetaNetX MNXR2904

89. 3-hydroxyacyl-CoA dehydratase (3-hydroxydodecanoyl-CoA), EC 4.2.1.17
   (S)-3-Hydroxydodecanoyl-CoA <=> trans-Dodec-2-enoyl-CoA + H2O  (cytosol)
   Genes: G209_RS47015 or G209_RS42535
   MetaNetX MNXR1869

90. 3-hydroxyacyl-CoA dehydrogenase (3-oxotetradecanoyl-CoA), EC 1.1.1.35
   3-Oxotetradecanoyl-CoA + H+ + NADH <=> (S)-3-Hydroxytetradecanoyl-CoA + NAD+  (cytosol)
   Genes: ((G209_RS47015 or G209_RS42535) and unknown gene) or (G209_RS47015 or G209_RS42535)
   MetaNetX MNXR2905

91. 3-hydroxyacyl-CoA dehydratase (3-hydroxytetradecanoyl-CoA), EC 4.2.1.17
   (S)-3-Hydroxytetradecanoyl-CoA <=> H2O + trans-Tetradec-2-enoyl-CoA  (cytosol)
   Genes: G209_RS42535 or G209_RS47015
   MetaNetX MNXR1870

92. 3-hydroxyacyl-CoA dehydrogenase (3-oxohexadecanoyl-CoA), EC 1.1.1.35
   3-oxopalmitoyl-CoA(4-) + H+ + NADH <=> (S)-3-Hydroxyhexadecanoyl-CoA + NAD+  (cytosol)
   Genes: (unknown gene and (G209_RS42535 or G209_RS47015)) or (G209_RS47015 or G209_RS42535)
   MetaNetX MNXR2906

93. 3-hydroxyacyl-CoA dehydratase (3-hydroxyhexadecanoyl-CoA), EC 4.2.1.17
   (S)-3-Hydroxyhexadecanoyl-CoA <=> H2O + trans-Hexadec-2-enoyl-CoA  (cytosol)
   Genes: G209_RS47015 or G209_RS42535
   MetaNetX MNXR1871

94. 3-hydroxyadipyl-CoA dehydrogenase (NADH), EC 1.1.1.35
   (3S)-3-Hydroxyadipyl-CoA + NAD+ => H+ + NADH + 3-Oxoadipyl-CoA  (cytosol)
   Genes: (unknown gene and (G209_RS42535 or G209_RS47015)) or (G209_RS42535 or G209_RS47015)
   MetaNetX MNXR60328

95. beta-ketoacyl-ACP synthase, EC 2.3.1.41
   Acetyl-ACP + H+ + Malonyl-[acyl-carrier protein] => acyl carrier protein + Acetoacetyl-ACP + CO2  (cytosol)
   Genes: (G209_RS28155 and G209_RS28135) or G209_RS42585
   MetaNetX MNXR83172

96. 3-oxoacyl-[acyl-carrier-protein] reductase (n-C4:0), EC 1.1.1.100
   Acetoacetyl-ACP + H+ + NADPH <=> (3R)-3-Hydroxyacyl-[acyl-carrier protein] + NADP+  (cytosol)
   Genes: G209_RS28145
   MetaNetX MNXR74285

97. 3-hydroxyacyl-[acyl-carrier-protein] dehydratase (n-C4:0), EC 4.2.1.59
   (3R)-3-Hydroxyacyl-[acyl-carrier protein] => But-2-enoyl-[acyl-carrier protein] + H2O  (cytosol)
   MetaNetX MNXR71008

98. enoyl-[acyl-carrier-protein] reductase (NADH) (n-C4:0), EC 1.3.1.9
   But-2-enoyl-[acyl-carrier protein] + H+ + NADH => Butyryl-ACP (n-C4:0ACP) + NAD+  (cytosol)
   Genes: G209_RS30585

99. 3-oxoacyl-[acyl-carrier-protein] synthase (n-C6:0), EC 2.3.1.41
   Butyryl-ACP (n-C4:0ACP) + H+ + Malonyl-[acyl-carrier protein] => 3-Oxohexanoyl-[acyl-carrier protein] + acyl carrier protein + CO2  (cytosol)
   Genes: (G209_RS28155 and G209_RS28135) or G209_RS42585
   MetaNetX MNXR81385

100. 3-oxoacyl-[acyl-carrier-protein] reductase (n-C6:0), EC 1.1.1.100
   3-Oxohexanoyl-[acyl-carrier protein] + H+ + NADPH <=> (R)-3-Hydroxyhexanoyl-[acyl-carrier protein] + NADP+  (cytosol)
   Genes: G209_RS28145
   MetaNetX MNXR68190

101. 3-hydroxyacyl-[acyl-carrier-protein] dehydratase (n-C6:0), EC 4.2.1.59
   (R)-3-Hydroxyhexanoyl-[acyl-carrier protein] => H2O + trans-Hex-2-enoyl-[acyl-carrier protein]  (cytosol)
   MetaNetX MNXR68177

102. enoyl-[acyl-carrier-protein] reductase (NADH) (n-C6:0), EC 1.3.1.9
   H+ + NADH + trans-Hex-2-enoyl-[acyl-carrier protein] => Hexanoyl-ACP (n-C6:0ACP) + NAD+  (cytosol)
   Genes: G209_RS30585
   MetaNetX MNXR68780

103. 3-oxoacyl-[acyl-carrier-protein] synthase (n-C8:0), EC 2.3.1.41
   H+ + Hexanoyl-ACP (n-C6:0ACP) + Malonyl-[acyl-carrier protein] => 3-Oxooctanoyl-[acyl-carrier protein] + acyl carrier protein + CO2  (cytosol)
   Genes: (G209_RS28155 and G209_RS28135) or G209_RS42585
   MetaNetX MNXR81386

104. 3-oxoacyl-[acyl-carrier-protein] reductase (n-C8:0), EC 1.1.1.100
   3-Oxooctanoyl-[acyl-carrier protein] + H+ + NADPH <=> (R)-3-Hydroxyoctanoyl-[acyl-carrier protein] + NADP+  (cytosol)
   Genes: G209_RS28145
   MetaNetX MNXR68191

105. 3-hydroxyacyl-[acyl-carrier-protein] dehydratase (n-C8:0), EC 4.2.1.59
   (R)-3-Hydroxyoctanoyl-[acyl-carrier protein] => H2O + trans-Oct-2-enoyl-[acyl-carrier protein]  (cytosol)
   MetaNetX MNXR68178

106. enoyl-[acyl-carrier-protein] reductase (NADH) (n-C8:0), EC 1.3.1.9
   H+ + NADH + trans-Oct-2-enoyl-[acyl-carrier protein] => NAD+ + Octanoyl-ACP (n-C8:0ACP)  (cytosol)
   Genes: G209_RS30585
   MetaNetX MNXR68782

107. 3-oxoacyl-[acyl-carrier-protein] synthase (n-C10:0), EC 2.3.1.41
   H+ + Malonyl-[acyl-carrier protein] + Octanoyl-ACP (n-C8:0ACP) => 3-Oxodecanoyl-[acyl-carrier protein] + acyl carrier protein + CO2  (cytosol)
   Genes: (G209_RS28135 and G209_RS28155) or G209_RS42585
   MetaNetX MNXR81380

108. 3-oxoacyl-[acyl-carrier-protein] reductase (n-C10:0), EC 1.1.1.100
   3-Oxodecanoyl-[acyl-carrier protein] + H+ + NADPH <=> (R)-3-Hydroxydecanoyl-[acyl-carrier protein] + NADP+  (cytosol)
   Genes: G209_RS28145
   MetaNetX MNXR68183

109. 3-hydroxyacyl-[acyl-carrier-protein] dehydratase (n-C10:0), EC 4.2.1.59
   (R)-3-Hydroxydecanoyl-[acyl-carrier protein] => H2O + trans-Dec-2-enoyl-[acyl-carrier protein]  (cytosol)
   MetaNetX MNXR68167

110. enoyl-[acyl-carrier-protein] reductase (NADH) (n-C10:0), EC 1.3.1.9
   H+ + NADH + trans-Dec-2-enoyl-[acyl-carrier protein] => Decanoyl-ACP (n-C10:0ACP) + NAD+  (cytosol)
   Genes: G209_RS30585
   MetaNetX MNXR68768

111. 3-oxoacyl-[acyl-carrier-protein] synthase (n-C12:0), EC 2.3.1.41
   Decanoyl-ACP (n-C10:0ACP) + H+ + Malonyl-[acyl-carrier protein] => 3-Oxododecanoyl-[acyl-carrier protein] + acyl carrier protein + CO2  (cytosol)
   Genes: (G209_RS28155 and G209_RS28135) or G209_RS42585
   MetaNetX MNXR81381

112. 3-oxoacyl-[acyl-carrier-protein] reductase (n-C12:0), EC 1.1.1.100
   3-Oxododecanoyl-[acyl-carrier protein] + H+ + NADPH <=> (R)-3-Hydroxydodecanoyl-[acyl-carrier protein] + NADP+  (cytosol)
   Genes: G209_RS28145
   MetaNetX MNXR68184

113. 3-hydroxyacyl-[acyl-carrier-protein] dehydratase (n-C12:0), EC 4.2.1.59
   (R)-3-Hydroxydodecanoyl-[acyl-carrier protein] => H2O + trans-Dodec-2-enoyl-[acyl-carrier protein]  (cytosol)
   MetaNetX MNXR68168

114. enoyl-[acyl-carrier-protein] reductase (NADH) (n-C12:0), EC 1.3.1.9
   H+ + NADH + trans-Dodec-2-enoyl-[acyl-carrier protein] => Dodecanoyl-ACP (n-C12:0ACP) + NAD+  (cytosol)
   Genes: G209_RS30585
   MetaNetX MNXR68770

115. 3-oxoacyl-[acyl-carrier-protein] synthase (n-C14:0), EC 2.3.1.41
   Dodecanoyl-ACP (n-C12:0ACP) + H+ + Malonyl-[acyl-carrier protein] => 3-Oxotetradecanoyl-[acyl-carrier protein] + acyl carrier protein + CO2  (cytosol)
   Genes: (G209_RS28135 and G209_RS28155) or G209_RS42585
   MetaNetX MNXR81382

116. 3-oxoacyl-[acyl-carrier-protein] reductase (n-C14:0), EC 1.1.1.100
   3-Oxotetradecanoyl-[acyl-carrier protein] + H+ + NADPH <=> (R)-3-Hydroxytetradecanoyl-[acyl-carrier protein] + NADP+  (cytosol)
   Genes: G209_RS28145
   MetaNetX MNXR68185

117. 3-hydroxyacyl-[acyl-carrier-protein] dehydratase (n-C14:0), EC 4.2.1.59
   (R)-3-Hydroxytetradecanoyl-[acyl-carrier protein] => H2O + trans-Tetradec-2-enoyl-[acyl-carrier protein]  (cytosol)
   MetaNetX MNXR68170

118. enoyl-[acyl-carrier-protein] reductase (NADH) (n-C14:0), EC 1.3.1.9
   H+ + NADH + trans-Tetradec-2-enoyl-[acyl-carrier protein] => Myristoyl-ACP (n-C14:0ACP) + NAD+  (cytosol)
   Genes: G209_RS30585
   MetaNetX MNXR68773

119. 3-oxoacyl-[acyl-carrier-protein] synthase (n-C16:0), EC 2.3.1.41
   H+ + Malonyl-[acyl-carrier protein] + Myristoyl-ACP (n-C14:0ACP) => 3-Oxohexadecanoyl-[acyl-carrier protein] + acyl carrier protein + CO2  (cytosol)
   Genes: (G209_RS28155 and G209_RS28135) or G209_RS42585
   MetaNetX MNXR81383

120. 3-oxoacyl-[acyl-carrier-protein] reductase (n-C16:0), EC 1.1.1.100
   3-Oxohexadecanoyl-[acyl-carrier protein] + H+ + NADPH <=> R-3-hydroxypalmitoyl-[acyl-carrier protein] + NADP+  (cytosol)
   Genes: G209_RS28145
   MetaNetX MNXR68186

121. 3-hydroxyacyl-[acyl-carrier-protein] dehydratase (n-C16:0), EC 4.2.1.59
   R-3-hydroxypalmitoyl-[acyl-carrier protein] => H2O + trans-Hexadec-2-enoyl-[acyl-carrier protein]  (cytosol)
   MetaNetX MNXR68172

122. enoyl-[acyl-carrier-protein] reductase (NADH) (n-C16:0), EC 1.3.1.9
   H+ + NADH + trans-Hexadec-2-enoyl-[acyl-carrier protein] => NAD+ + Palmitoyl-ACP (n-C16:0ACP)  (cytosol)
   Genes: G209_RS30585
   MetaNetX MNXR74372

123. 3-oxoacyl-[acyl-carrier-protein] synthase (n-C18:0), EC 2.3.1.41
   H+ + Malonyl-[acyl-carrier protein] + Palmitoyl-ACP (n-C16:0ACP) => 3-Oxooctadecanoyl-[acyl-carrier protein] + acyl carrier protein + CO2  (cytosol)
   Genes: G209_RS28155 and G209_RS28135
   MetaNetX MNXR79893

124. 3-oxoacyl-[acyl-carrier-protein] reductase (n-C18:0), EC 1.1.1.100
   3-Oxooctadecanoyl-[acyl-carrier protein] + H+ + NADPH <=> (R)-3-Hydroxyoctadecanoyl-[acyl-carrier protein] + NADP+  (cytosol)
   Genes: G209_RS28145
   MetaNetX MNXR27735

125. 3-hydroxyacyl-[acyl-carrier-protein] dehydratase (n-C18:0), EC 4.2.1.59
   (R)-3-Hydroxyoctadecanoyl-[acyl-carrier protein] => H2O + trans-octadec-2-enoyl-[acyl-carrier protein]  (cytosol)
   MetaNetX MNXR27736

126. enoyl-[acyl-carrier-protein] reductase (NADH) (n-C18:0), EC 1.3.1.9
   H+ + NADH + trans-octadec-2-enoyl-[acyl-carrier protein] => NAD+ + Octadecanoyl-ACP (n-C18:0ACP)  (cytosol)
   Genes: G209_RS30585
   MetaNetX MNXR27738

127. Palmitoyl Coenzyme A Hydrolase
   docosanoylcoa + H2O <=> CoA + Behenic acid + H+  (cytosol)
   Genes: WP_000425488.1 or G209_RS44700
   MetaNetX MNXR103463

128. Palmitoyl Coenzyme A Hydrolase, EC 3.1.2.2
   H2O + tetracosanoyl-CoA (n-C24:0CoA) <=> CoA + H+ + lignocerate  (cytosol)
   Genes: WP_000425488.1 or G209_RS44700

129. RE3237
   H2O + nervonyl coenzyme A <=> CoA + H+ + nervonate  (cytosol)
   Genes: G209_RS44700 or WP_000425488.1
   MetaNetX MNXR103843

130. RE3238
   11-cis-eicosenoyl-CoA + H2O <=> Eicosenoic acid + CoA + H+  (cytosol)
   Genes: WP_000425488.1 or G209_RS44700
   MetaNetX MNXR103844

131. RE3239
   cis-13-docosenoyl-CoA + H2O <=> CoA + docosenoic acid (C22:1) + H+  (cytosol)
   Genes: G209_RS44700 or WP_000425488.1
   MetaNetX MNXR103845